AGORA2 Escherichia coli DEC11E: Purine catabolism
Organism: Escherichia coli DEC11E
17 reactions and 24 genes.

1. 5aizc decarboxylase, EC 4.1.1.21
   5-amino-1-(5-phospho-D-ribosyl)imidazole-4-carboxylate + H+ → 5-amino-1-(5-phospho-D-ribosyl)imidazole + CO2  (cytosol)
   Genes: (BD12_RS20640 and BD12_RS20635) or BD12_RS20640 or BD12_RS20635

2. 5-Hydroxyisourate amidohydrolase
   5-Hydroxyisourate + H2O ⇌ 5-Hydroxy-2-oxo-4-ureido-2,5-dihydro-1H-imidazole-5-carboxylate + H+  (cytosol)
   Genes: WP_000126556.1 or BD12_RS17965

3. Adenosine Deaminase, EC 3.5.4.4
   Adenosine + H2O + H+ → Inosine + Ammonium  (cytosol)
   Genes: WP_000567490.1 or BD12_RS15375

4. Purine-Nucleoside Phosphorylase (Inosine), EC 2.4.2.1, 2.4.2.15
   Inosine + phosphate ⇌ Hypoxanthine + alpha-D-Ribose 1-phosphate  (cytosol)
   Genes: BD12_RS23380 or BD12_RS10950 or (WP_000224877.1 or WP_000084573.1)

5. Purine-Nucleoside Phosphorylase (Deoxyinosine), EC 2.4.2.1, 2.4.2.4
   Deoxyinosine + phosphate ⇌ 2-Deoxy-D-ribose 1-phosphate + Hypoxanthine  (cytosol)
   Genes: BD12_RS23380 or BD12_RS10950 or (WP_000224877.1 or WP_000084573.1)

6. Purine-Nucleoside Phosphorylase (Deoxyadenosine), EC 2.4.2.1
   2-deoxyadenosine + phosphate ⇌ 2-Deoxy-D-ribose 1-phosphate + Adenine  (cytosol)
   Genes: BD12_RS23380 or BD12_RS10950 or (WP_000224877.1 or WP_000084573.1)

7. Purine-Nucleoside Phosphorylase (Deoxyguanosine), EC 2.4.2.1, 2.4.2.4
   Deoxyguanosine + phosphate ⇌ 2-Deoxy-D-ribose 1-phosphate + Guanine  (cytosol)
   Genes: BD12_RS23380 or BD12_RS10950 or (WP_000224877.1 or WP_000084573.1)

8. Guanine Deaminase, EC 3.5.4.3
   Guanine + H2O + H+ → Ammonium + Xanthine  (cytosol)
   Genes: (BD12_RS08510 or WP_001295158.1) or (BD12_RS15375 or WP_000567490.1)

9. Xanthine phosphoribosyltransferase, reversible, EC 2.4.2.22, 2.4.2.8
   Diphosphate + Xanthosine 5-phosphate ⇌ 5-Phospho-alpha-D-ribose 1-diphosphate + Xanthine  (cytosol)
   Genes: BD12_RS22715 or BD12_RS21950 or WP_001291990.1

10. Xanthine:NAD+ Oxidoreductase, EC 1.17.1.4
   H2O + NAD+ + Xanthine → H+ + NADH + Urate  (cytosol)
   Genes: BD12_RS08580 and BD12_RS08575 and BD12_RS08585

11. Purine-Nucleoside Phosphorylase (Guanosine), EC 2.4.2.1, 2.4.2.15
   Guanosine + phosphate ⇌ Guanine + alpha-D-Ribose 1-phosphate  (cytosol)
   Genes: BD12_RS23380 or BD12_RS10950 or (WP_000084573.1 or WP_000224877.1)

12. Purine nucleoside:orthophosphate ribosyltransferase
   Nebularine + phosphate ⇌ Purine + alpha-D-Ribose 1-phosphate  (cytosol)
   Genes: WP_000224877.1 or WP_000084573.1

13. adenosine hydrolase, EC 3.2.2.8
   Adenosine + H2O → Adenine + D-ribose  (cytosol)
   Genes: BD12_RS23170 or BD12_RS12020

14. allantoinase, EC 3.5.2.5
   Allantoin + H2O → allantoate + H+  (cytosol)
   Genes: BD12_RS20690

15. 5-Nucleotidase (IMP), EC 3.1.3.5, 3.1.3.99
   H2O + IMP → Inosine + phosphate  (cytosol)
   Genes: BD12_RS20995

16. ureidoglycolate dehydrogenase, EC 1.1.1.154
   NAD+ + (-)-Ureidoglycolate → H+ + NADH + Oxalureate  (cytosol)
   Genes: (BD12_RS20665 or WP_000703894.1) or (WP_000703894.1 or BD12_RS20665)

17. (S)-urdglyc[c]:nad[c]P+ oxidoreductase, EC 1.1.1.154
   NADP+ + (-)-Ureidoglycolate ⇌ H+ + NADPH + Oxalureate  (cytosol)
   Genes: (BD12_RS20665 or WP_000703894.1) or (BD12_RS20665 or WP_000703894.1)